A KEGG organism pathway
Organism: Arthrobacter sp. Hiyo4 (Prokaryotes > Bacteria > Actinomycetota > Arthrobacter)
Projected from a reference pathway through KEGG orthologs, so not all of it need apply to this organism.

Reaction sequence 1:
1) alpha-D-Galactose => alpha-D-Galactose 1-phosphate. ATP + alpha-D-Galactose <=> ADP + alpha-D-Galactose 1-phosphate (R01092, EC 2.7.1.6). Catalysed by galactokinase: AHiyo4_13580.
2) alpha-D-Galactose 1-phosphate <=> UDP-alpha-D-galactose. UDP-glucose + alpha-D-Galactose 1-phosphate <=> D-Glucose 1-phosphate + UDP-alpha-D-galactose (R00955, EC 2.7.7.12). Catalysed by UDPglucose--hexose-1-phosphate uridylyltransferase: AHiyo4_13600.

Reaction sequence 2:
1) UDP-glucose <=> UDP-alpha-D-galactose (R00291, EC 5.1.3.2). Catalysed by UDP-glucose 4-epimerase: AHiyo4_34120.
2) UDP-alpha-D-galactose <=> UDP-alpha-D-galactofuranose (R00505, EC 5.4.99.9). Catalysed by UDP-galactopyranose mutase: AHiyo4_32370.

Further reactions:
- D-Tagatose 6-phosphate <=> D-Tagatose 1,6-bisphosphate. D-Tagatose 6-phosphate + ATP <=> D-Tagatose 1,6-bisphosphate + ADP (R03236, EC 2.7.1.11). Catalysed by ATP-dependent phosphofructokinase / diphosphate-dependent phosphofructokinase: AHiyo4_37010.
- alpha-D-Glucose <=> alpha-D-Glucose 6-phosphate. ATP + alpha-D-Glucose <=> ADP + alpha-D-Glucose 6-phosphate (R01786, EC 2.7.1.2). Catalysed by glucokinase: AHiyo4_18670.
- Sucrose => D-Glucose + D-Fructose. Sucrose + H2O <=> D-Fructose + D-Glucose (R00801, EC 3.2.1.20). Catalysed by alpha-glucosidase: AHiyo4_08310, AHiyo4_37560.
- D-Glucose 1-phosphate <=> UDP-glucose. UTP + D-Glucose 1-phosphate <=> Diphosphate + UDP-glucose (R00289, EC 2.7.7.9). Catalysed by UTP--glucose-1-phosphate uridylyltransferase: AHiyo4_40250.
- D-Glucose 1-phosphate <=> alpha-D-Glucose 6-phosphate (R00959, EC 5.4.2.2). Catalysed by phosphoglucomutase: AHiyo4_02690.

Name of this pathway: Galactose metabolism - Arthrobacter sp. Hiyo4
KEGG pathway arty00052
Class: Metabolism > Carbohydrate metabolism

Modules complete in this genome:
- UDP-Gal biosynthesis, Gal => UDP-Gal (M00554)
- UDP-Galf biosynthesis, UDP-Glc => UDP-Galf (M01004)
